A KEGG organism pathway
Organism: Xanthomonas bundabergensis (Prokaryotes > Bacteria > other Gammaproteobacteria > Xanthomonas)
Projected from a reference pathway through KEGG orthologs, so not all of it need apply to this organism.
Only part of this genome's gene assignments is listed here. (part 5 of 5)

## Further reactions
- Nicotinate D-ribonucleotide <=> Nicotinate. Nicotinate D-ribonucleotide + Diphosphate + ADP + Orthophosphate <=> Nicotinate + 5-Phospho-alpha-D-ribose 1-diphosphate + ATP + H2O + H+ (R01724, EC 6.3.4.21). Catalysed by nicotinate phosphoribosyltransferase: pncB (AB3X10_18785).
- Nicotinate D-ribonucleotide <=> Deamino-NAD+. Deamino-NAD+ + H2O <=> AMP + Nicotinate D-ribonucleotide (R03004, EC 3.6.1.22, 3.6.1.9). Catalysed by NAD+ diphosphatase: nudC (AB3X10_20685); nucleoside triphosphate diphosphatase: mazG.
- Nicotinate D-ribonucleotide <=> Nicotinate D-ribonucleoside. Nicotinate D-ribonucleotide + H2O <=> Nicotinate D-ribonucleoside + Orthophosphate (R03346, EC 3.1.3.5). Catalysed by 5'/3'-nucleotidase: surE.
- NAD+ <=> NADP+. NADPH + NAD+ + H+ <=> NADP+ + NADH + H+ (R13176, EC 7.1.1.1). Catalysed by proton-translocating NAD(P)+ transhydrogenase subunit beta: AB3X10_03875, AB3X10_17930.
- dGDP <=> dGTP. dGTP + Pyruvate <=> dGDP + Phosphoenolpyruvate (R01858, EC 2.7.1.40). Catalysed by pyruvate kinase: pyk.
- dGDP <=> dGMP. ATP + dGMP <=> ADP + dGDP (R02090, EC 2.7.4.8). Catalysed by guanylate kinase: gmk.
- dCDP <=> dCMP. ATP + dCMP <=> ADP + dCDP (R01665, EC 2.7.4.25). Catalysed by CMP/dCMP kinase: cmk.
- Links Enzyme N6-(lipoyl)lysine + 4-Methyl-2-oxopentanoate and [Dihydrolipoyllysine-residue (2-methylpropanoyl)transferase] S-(3-methylbutanoyl)dihydrolipoyllysine. 4-Methyl-2-oxopentanoate + Enzyme N6-(lipoyl)lysine <=> [Dihydrolipoyllysine-residue (2-methylpropanoyl)transferase] S-(3-methylbutanoyl)dihydrolipoyllysine + CO2 (R01702, EC 1.2.4.4). Catalysed by 2-oxoisovalerate dehydrogenase E1 component subunit alpha: pdhA.
- L-Alanine <=> Pyruvate. L-Alanine + NAD+ + H2O <=> Pyruvate + Ammonia + NADH + H+ (R00396, EC 1.4.1.1). Catalysed by alanine dehydrogenase: ald (AB3X10_08765).
- L-Alanine <=> D-Alanine (R00401, EC 5.1.1.1). Catalysed by alanine racemase: alr (AB3X10_19700).
- (1R,6S)-1,6-Dihydroxycyclohexa-2,4-diene-1-carboxylate <=> Benzoate. Benzoate + NADPH + H+ + Oxygen <=> (1R,6S)-1,6-Dihydroxycyclohexa-2,4-diene-1-carboxylate + NADP+ (R05622, EC 1.14.12.10). Catalysed by benzoate/toluate 1,2-dioxygenase subunit beta: benB; benzoate/toluate 1,2-dioxygenase reductase component: benC.
- 4-Guanidinobutanamide <=> 4-Guanidinobutanoate. 4-Guanidinobutanamide + H2O <=> 4-Guanidinobutanoate + Ammonia (R03180, EC 3.5.1.4). Catalysed by amidase: AB3X10_17530.
- L-Arginine <=> D-Arginine (R00567, EC 5.1.1.10). Catalysed by amino-acid racemase: AB3X10_12610.
- Indole <=> L-Tryptophan. L-Serine + Indole <=> L-Tryptophan + H2O (R00674, EC 4.2.1.20). Catalysed by tryptophan synthase alpha chain: trpA.
- Pyridoxal phosphate <=> Pyridoxamine phosphate. Pyridoxamine phosphate + H2O + Oxygen <=> Pyridoxal phosphate + Ammonia + Hydrogen peroxide (R00277, EC 1.4.3.5). Catalysed by pyridoxamine 5'-phosphate oxidase: pdxH.
- Pyridoxamine phosphate <=> Pyridoxamine. ATP + Pyridoxamine <=> ADP + Pyridoxamine phosphate (R02493, EC 2.7.1.35). Catalysed by pyridoxine kinase: pdxY.
- 2-Dehydro-3-deoxy-D-gluconate <=> (4S)-4,6-Dihydroxy-2,5-dioxohexanoate. 2-Dehydro-3-deoxy-D-gluconate + NAD+ <=> (4S)-4,6-Dihydroxy-2,5-dioxohexanoate + NADH + H+ (R01542, EC 1.1.1.127). Catalysed by 2-dehydro-3-deoxy-D-gluconate 5-dehydrogenase: kduD (AB3X10_00460).
- O-Phospho-L-serine <=> L-Cysteine. O-Phospho-L-serine + Hydrogen sulfide <=> L-Cysteine + Orthophosphate (R07274, EC 2.5.1.47). Catalysed by cysteine synthase: cysK.
- Tryptamine <=> Indole-3-acetaldehyde. Tryptamine + H2O + Oxygen <=> Indole-3-acetaldehyde + Ammonia + Hydrogen peroxide (R02173, EC 1.4.3.4). Catalysed by monoamine oxidase: AB3X10_04835.
- Thymidine <=> dTMP. ATP + Thymidine <=> ADP + dTMP (R01567, EC 2.7.1.21). Catalysed by thymidine kinase: AB3X10_23060.
- dTTP <=> dTMP. dTTP + H2O <=> dTMP + Diphosphate (R11323, EC 3.6.1.9). Catalysed by nucleoside triphosphate diphosphatase: mazG.
- dTMP <=> Thymine. dTMP + H2O <=> Thymine + 2-Deoxy-D-ribose 1-phosphate (R12956, EC 3.2.2.10). Catalysed by pyrimidine/purine-5'-nucleotide nucleosidase: ppnN.
- Thymidine <=> dTMP. dTMP + H2O <=> Thymidine + Orthophosphate (R01569, EC 3.1.3.5, 3.1.3.-). Catalysed by 5'/3'-nucleotidase: surE; pyrimidine 5'-nucleotidase: yjjG.
- 7,8-Diaminononanoate <=> 8-Amino-7-(carboxyamino)nonanoate. 7,8-Diaminononanoate + CO2 <=> 8-Amino-7-(carboxyamino)nonanoate (R12933, EC 6.3.3.3). Catalysed by dethiobiotin synthetase: bioD.
- 3-Hydroxypimeloyl-CoA <=> 3-Oxopimeloyl-CoA. 3-Hydroxypimeloyl-CoA + NAD+ <=> 3-Oxopimeloyl-CoA + NADH + H+ (R05305, EC 1.1.1.35). Catalysed by 3-hydroxyacyl-CoA dehydrogenase / enoyl-CoA hydratase / 3-hydroxybutyryl-CoA epimerase: AB3X10_15745.
- Biotin <=> Biotinyl-5'-AMP. ATP + Biotin <=> Diphosphate + Biotinyl-5'-AMP (R01074, EC 6.3.4.15). Catalysed by BirA family transcriptional regulator, biotin operon repressor / biotin---[acetyl-CoA-carboxylase] ligase: birA (AB3X10_21670).
- Biotinyl-5'-AMP <=> Holo-[carboxylase]. Biotinyl-5'-AMP + Apo-[carboxylase] <=> AMP + Holo-[carboxylase] (R05145, EC 6.3.4.15). Catalysed by BirA family transcriptional regulator, biotin operon repressor / biotin---[acetyl-CoA-carboxylase] ligase: birA.
- Naphthalene-1,2-diol <=> 1-Hydroxy-2-naphthoate. 1-Hydroxy-2-naphthoate + NADH + H+ + Oxygen <=> Naphthalene-1,2-diol + CO2 + NAD+ + H2O (R05632, EC 1.14.13.1). Catalysed by salicylate hydroxylase: salA (AB3X10_19605).
- Salicylate <=> Catechol. Salicylate + Oxygen + NADH + H+ <=> Catechol + CO2 + NAD+ + H2O (R00818, EC 1.14.13.1). Catalysed by salicylate hydroxylase: salA.
- Allantoate <=> (S)-Ureidoglycine. Allantoate + H2O <=> (S)-Ureidoglycine + Ammonia + CO2 (R02423, EC 3.5.3.9). Catalysed by allantoate deiminase: AB3X10_05440.
- Starch <=> Dextrin. Starch <=> Dextrin + Maltose (R02112, EC 3.2.1.1). Catalysed by alpha-amylase: AB3X10_18450; maltose alpha-D-glucosyltransferase / alpha-amylase: treS (AB3X10_03215).
- Maltodextrin <=> Maltose. Maltodextrin + H2O <=> Maltose (R11262, EC 3.2.1.1). Catalysed by alpha-amylase: AB3X10_18450; maltose alpha-D-glucosyltransferase / alpha-amylase: treS.
- Maltose <=> alpha,alpha-Trehalose (R01557, EC 5.4.99.16). Catalysed by maltose alpha-D-glucosyltransferase / alpha-amylase: treS.
- Maltose <=> D-Glucose. Amylose + n D-Glucose <=> n Maltose (R05196, EC 2.4.1.25). Catalysed by 4-alpha-glucanotransferase: malQ.
- Tetrahydrobiopterin <=> 4a-Hydroxytetrahydrobiopterin. L-Phenylalanine + Tetrahydrobiopterin + Oxygen <=> L-Tyrosine + 4a-Hydroxytetrahydrobiopterin (R07211, EC 1.14.16.1). Catalysed by phenylalanine-4-hydroxylase: phhA.
- Naringenin <=> Naringenin 7-O-beta-D-glucoside. Naringenin 7-O-beta-D-glucoside + H2O <=> Naringenin + beta-D-Glucose (R13081, EC 3.2.1.21). Catalysed by beta-glucosidase: AB3X10_06585.
- Tyramine <=> 4-Hydroxyphenylacetaldehyde. Tyramine + H2O + Oxygen <=> 4-Hydroxyphenylacetaldehyde + Ammonia + Hydrogen peroxide (R02382, EC 1.4.3.4). Catalysed by monoamine oxidase: AB3X10_04835.
- (S)-4-Hydroxymandelonitrile <=> Dhurrin. Dhurrin + H2O <=> (S)-4-Hydroxymandelonitrile + beta-D-Glucose (R10035, EC 3.2.1.21). Catalysed by beta-glucosidase: AB3X10_06585.
- Formaldehyde <=> S-(Hydroxymethyl)glutathione. Glutathione + Formaldehyde <=> S-(Hydroxymethyl)glutathione (R06982, EC 4.4.1.22). Catalysed by S-(hydroxymethyl)glutathione synthase: gfa (AB3X10_04245).
- S-(Hydroxymethyl)glutathione <=> S-Formylglutathione. S-(Hydroxymethyl)glutathione + NAD+ <=> S-Formylglutathione + NADH + H+ (R06983, EC 1.1.1.284). Catalysed by S-(hydroxymethyl)glutathione dehydrogenase / alcohol dehydrogenase: AB3X10_03810.
- S-Formylglutathione <=> Formate. S-Formylglutathione + H2O <=> Formate + Glutathione (R00527, EC 3.1.2.12). Catalysed by S-formylglutathione hydrolase: fghA (AB3X10_04250).
- (GalNAc)2 (GlcA)1 (S)2 <=> DWA-2. G12336 + H2O <=> DWA-2 + N-Acetylgalactosamine 4-sulfate (R07825, EC 3.2.1.35). Catalysed by hyaluronoglucosaminidase: AB3X10_11315.
- Molybdoenzyme molybdenum cofactor <=> Guanylyl molybdenum cofactor. Molybdoenzyme molybdenum cofactor + GTP <=> Guanylyl molybdenum cofactor + Diphosphate (R11581, EC 2.7.7.77). Catalysed by molybdenum cofactor guanylyltransferase: AB3X10_10720.
- Dopamine <=> 3,4-Dihydroxyphenylacetaldehyde. Dopamine + H2O + Oxygen <=> 3,4-Dihydroxyphenylacetaldehyde + Ammonia + Hydrogen peroxide (R04300, EC 1.4.3.4). Catalysed by monoamine oxidase: AB3X10_04835.
- 3-Methoxytyramine <=> 3-Methoxy-4-hydroxyphenylacetaldehyde. 3-Methoxytyramine + H2O + Oxygen <=> 3-Methoxy-4-hydroxyphenylacetaldehyde + Hydrogen peroxide + Ammonia (R04890, EC 1.4.3.4). Catalysed by monoamine oxidase: AB3X10_04835.
- Propanoate <=> Propanoyl-CoA. ATP + Propanoate + CoA <=> ADP + Orthophosphate + Propanoyl-CoA (R00920, EC 6.2.1.13). Catalysed by acetate---CoA ligase (ADP-forming): AB3X10_02205.
- Propanoate <=> Propanoyl-CoA. ATP + Propanoate + CoA <=> AMP + Diphosphate + Propanoyl-CoA (R00925, EC 6.2.1.1, 6.2.1.17). Catalysed by acetyl-CoA synthetase: acs; propionyl-CoA synthetase: prpE (AB3X10_17485).
- L-Noradrenaline <=> 3,4-Dihydroxymandelaldehyde. L-Noradrenaline + H2O + Oxygen <=> 3,4-Dihydroxymandelaldehyde + Ammonia + Hydrogen peroxide (R02532, EC 1.4.3.4). Catalysed by monoamine oxidase: AB3X10_04835.
- 3,4-Dihydroxymandelaldehyde <=> L-Adrenaline. L-Adrenaline + H2O + Oxygen <=> 3,4-Dihydroxymandelaldehyde + Methylamine + Hydrogen peroxide (R02919, EC 1.4.3.4). Catalysed by monoamine oxidase: AB3X10_04835.
- L-Metanephrine <=> 3-Methoxy-4-hydroxyphenylglycolaldehyde. L-Metanephrine + H2O + Oxygen <=> 3-Methoxy-4-hydroxyphenylglycolaldehyde + Hydrogen peroxide + Methylamine (R04894, EC 1.4.3.4). Catalysed by monoamine oxidase: AB3X10_04835.
- 3,4-Dihydroxymandelaldehyde <=> 3,4-Dihydroxyphenylethyleneglycol. 3,4-Dihydroxyphenylethyleneglycol + NAD+ <=> 3,4-Dihydroxymandelaldehyde + NADH + H+ (R04880, EC 1.1.1.1). Catalysed by S-(hydroxymethyl)glutathione dehydrogenase / alcohol dehydrogenase: AB3X10_03810; alcohol dehydrogenase, propanol-preferring: adhP.
- L-Normetanephrine <=> 3-Methoxy-4-hydroxyphenylglycolaldehyde. L-Normetanephrine + H2O + Oxygen <=> 3-Methoxy-4-hydroxyphenylglycolaldehyde + Ammonia + Hydrogen peroxide (R04893, EC 1.4.3.4). Catalysed by monoamine oxidase: AB3X10_04835.
- L-Glutamate 5-semialdehyde <=> L-Glutamate. L-Glutamate 5-semialdehyde + NAD+ + H2O <=> L-Glutamate + NADH + H+ (R00245, EC 1.2.1.88). Catalysed by RHH-type transcriptional regulator, proline utilization regulon repressor / proline dehydrogenase / delta 1-pyrroline-5-carboxylate dehydrogenase: putA.
- 3'-Phosphoadenylyl sulfate <=> Adenylyl sulfate. 3'-Phosphoadenylyl sulfate + H2O <=> Adenylyl sulfate + Orthophosphate (R00508, EC 3.1.3.7). Catalysed by 3'(2'), 5'-bisphosphate nucleotidase: cysQ (AB3X10_06650).
- Lactose <=> alpha-D-Glucose + D-Galactose. Lactose + H2O <=> alpha-D-Glucose + D-Galactose (R01678, EC 3.2.1.23). Catalysed by beta-galactosidase: galA (AB3X10_04060), galA (AB3X10_15775), galB (AB3X10_22855).
- sn-Glycerol 3-phosphate <=> Glycerol. ATP + Glycerol <=> ADP + sn-Glycerol 3-phosphate (R00847, EC 2.7.1.30). Catalysed by glycerol kinase: glpK (AB3X10_21240).
- sn-Glycerol 3-phosphate <=> Glycerone phosphate. sn-Glycerol 3-phosphate + FAD <=> Glycerone phosphate + FADH2 (R00848, EC 1.1.5.3). Catalysed by glycerol-3-phosphate dehydrogenase: glpD (AB3X10_21250).
- 1,2-Diacyl-sn-glycerol <=> Phosphatidate. ATP + 1,2-Diacyl-sn-glycerol <=> ADP + Phosphatidate (R02240, EC 2.7.1.107). Catalysed by diacylglycerol kinase (ATP): AB3X10_18235.
- 1,2-Diacyl-sn-glycerol <=> 3-D-Glucosyl-1,2-diacylglycerol. UDP-glucose + 1,2-Diacyl-sn-glycerol <=> UDP + 3-D-Glucosyl-1,2-diacylglycerol (R02689, EC 2.4.1.315). Catalysed by processive 1,2-diacylglycerol beta-glucosyltransferase: AB3X10_06525.
- 3-D-Glucosyl-1,2-diacylglycerol <=> Diglucosyldiacylglycerol. 3-D-Glucosyl-1,2-diacylglycerol + UDP-glucose <=> Diglucosyldiacylglycerol + UDP (R04377, EC 2.4.1.315). Catalysed by processive 1,2-diacylglycerol beta-glucosyltransferase: AB3X10_06525.
- N-Acetyl-D-glucosamine 6-phosphate <=> D-Glucosamine 6-phosphate. N-Acetyl-D-glucosamine 6-phosphate + H2O <=> D-Glucosamine 6-phosphate + Acetate (R02059, EC 3.5.1.25). Catalysed by N-acetylglucosamine-6-phosphate deacetylase: nagA (AB3X10_04095).
- Phytic acid <=> Inositol 1,2,3,5,6-pentakisphosphate. Phytic acid + H2O <=> Inositol 1,2,3,5,6-pentakisphosphate + Orthophosphate (R03372, EC 3.1.3.26). Catalysed by 4-phytase / acid phosphatase: AB3X10_15990, AB3X10_18405.
- Pectate <=> D-Galacturonate. Pectate + H2O <=> D-Galacturonate + Pectate (R01982, EC 3.2.1.15). Catalysed by polygalacturonase: AB3X10_03860.
- Ethanolamine <=> Acetaldehyde. Ethanolamine <=> Acetaldehyde + Ammonia (R00749, EC 4.3.1.7). Catalysed by ethanolamine ammonia-lyase small subunit: eutC (AB3X10_14190).
- CDP-diacylglycerol <=> Phosphatidylglycerophosphate. CDP-diacylglycerol + sn-Glycerol 3-phosphate <=> CMP + Phosphatidylglycerophosphate (R01801, EC 2.7.8.5). Catalysed by CDP-diacylglycerol---glycerol-3-phosphate 3-phosphatidyltransferase: pgsA (AB3X10_13655).
- Cardiolipin <=> Phosphatidylglycerol. 2 Phosphatidylglycerol <=> Cardiolipin + Glycerol (R07390, EC 2.7.8.-). Catalysed by cardiolipin synthase A/B: cls (AB3X10_00075), cls (AB3X10_22445).
- D-Glucose 6-phosphate <=> D-Fructose 6-phosphate (R00771, EC 5.3.1.9). Catalysed by glucose-6-phosphate isomerase: pgi.
- Lactosylceramide <=> Glucosylceramide. Lactosylceramide + H2O <=> Glucosylceramide + D-Galactose (R03355, EC 3.2.1.23). Catalysed by beta-galactosidase: galA, galB.
- Glutathione <=> Cys-Gly. Glutathione + H2O <=> Cys-Gly + L-Glutamate (R00494, EC 3.4.19.13). Catalysed by gamma-glutamyltranspeptidase / glutathione hydrolase: ggt (AB3X10_04665), ggt (AB3X10_14370).
- Cys-Gly <=> Glycine + L-Cysteine. Cys-Gly + H2O <=> L-Cysteine + Glycine (R00899, EC 3.4.11.1). Catalysed by leucyl aminopeptidase: AB3X10_18950.
- Glutathione <=> (5-L-Glutamyl)-L-amino acid. Glutathione + L-Amino acid <=> Cys-Gly + (5-L-Glutamyl)-L-amino acid (R01262, EC 2.3.2.2). Catalysed by gamma-glutamyltranspeptidase / glutathione hydrolase: ggt.
- R-S-Glutathione <=> R-S-Cysteinylglycine. R-S-Glutathione + H2O <=> R-S-Cysteinylglycine + L-Glutamate (R03916, EC 2.3.2.2). Catalysed by gamma-glutamyltranspeptidase / glutathione hydrolase: ggt.
- R-S-Cysteinylglycine <=> S-Substituted L-cysteine. R-S-Cysteinylglycine + H2O <=> S-Substituted L-cysteine + Glycine (R04951, EC 3.4.11.1). Catalysed by leucyl aminopeptidase: AB3X10_18950.
- Glutathione disulfide <=> Glutathione. 2 Glutathione + NADP+ <=> Glutathione disulfide + NADPH + H+ (R00115, EC 1.8.1.7). Catalysed by glutathione reductase (NADPH): gorA (AB3X10_15010).
- Glutathione disulfide <=> Glutathione. Hydrogen peroxide + 2 Glutathione <=> Glutathione disulfide + 2 H2O (R00274, EC 1.11.1.9). Catalysed by glutathione peroxidase: AB3X10_10100.
- L-Fucono-1,5-lactone <=> L-Fuconate. L-Fucono-1,5-lactone + H2O <=> L-Fuconate (R10689, EC 3.1.1.120). Catalysed by L-fucono-1,5-lactonase: AB3X10_21200.
- Peptide <=> L-Proline. Peptide + H2O <=> L-Proline + Peptide (R00135, EC 3.4.11.5). Catalysed by proline iminopeptidase: pip (AB3X10_18005).
- 4-Hydroxy-2-oxoglutarate <=> Glyoxylate. 4-Hydroxy-2-oxoglutarate <=> Pyruvate + Glyoxylate (R00470, EC 4.1.3.42). Catalysed by 2-dehydro-3-deoxyphosphogluconate aldolase / (4S)-4-hydroxy-2-oxoglutarate aldolase: AB3X10_13810.
- L-Asparagine <=> L-Aspartate. L-Asparagine + H2O <=> L-Aspartate + Ammonia (R00485, EC 3.5.1.1). Catalysed by L-asparaginase: AB3X10_17895; L-asparaginase / beta-aspartyl-peptidase: AB3X10_01460.
- L-Asparagine <=> L-Aspartate. ATP + L-Aspartate + L-Glutamine + H2O <=> AMP + Diphosphate + L-Asparagine + L-Glutamate (R00578, EC 6.3.5.4). Catalysed by asparagine synthase (glutamine-hydrolysing): asnB (AB3X10_08385).
- ITP <=> IMP. ITP + H2O <=> IMP + Diphosphate (R00720, EC 3.6.1.66). Catalysed by XTP/dITP diphosphohydrolase: rdgB; nucleoside triphosphate diphosphatase: mazG.
- ITP <=> IDP. ATP + IDP <=> ADP + ITP (R00722, EC 2.7.4.6). Catalysed by nucleoside-diphosphate kinase: ndk.
- Ethanol <=> Acetaldehyde. Ethanol + NAD+ <=> Acetaldehyde + NADH + H+ (R00754, EC 1.1.1.1). Catalysed by S-(hydroxymethyl)glutathione dehydrogenase / alcohol dehydrogenase: AB3X10_03810; alcohol dehydrogenase, propanol-preferring: adhP.
- Dolichyl phosphate D-mannose <=> GDP-mannose + Dolichyl phosphate. GDP-mannose + Dolichyl phosphate <=> GDP + Dolichyl phosphate D-mannose (R01009, EC 2.4.1.83). Catalysed by dolichol-phosphate mannosyltransferase: AB3X10_04810.
- D-Ribose <=> D-Ribose 5-phosphate. ATP + D-Ribose <=> ADP + D-Ribose 5-phosphate (R01051, EC 2.7.1.15). Catalysed by ribokinase: AB3X10_18350.
- ADP-ribose <=> D-Ribose 5-phosphate. ADP-ribose + H2O <=> AMP + D-Ribose 5-phosphate (R01054, EC 3.6.1.-). Catalysed by ADP compounds hydrolase: nudE (AB3X10_06645).
- 1,4-beta-D-Xylan <=> D-Xylose. D-Xylose + 1,4-beta-D-Xylan <=> 1,4-beta-D-Xylan + H2O (R01433, EC 3.2.1.37). Catalysed by xylan 1,4-beta-xylosidase: AB3X10_15095.
- D-Xylose <=> D-Xylonolactone. D-Xylose + NAD+ <=> D-Xylonolactone + NADH + H+ (R01429, EC 1.1.1.175). Catalysed by D-xylose 1-dehydrogenase: AB3X10_15965.
- D-Xylose <=> D-Xylulose (R01432, EC 5.3.1.5). Catalysed by xylose isomerase: xylA.
- Deoxycytidine <=> dCMP. dCMP + H2O <=> Deoxycytidine + Orthophosphate (R01664, EC 3.1.3.5, 3.1.3.-). Catalysed by 5'/3'-nucleotidase: surE; pyrimidine 5'-nucleotidase: yjjG.
- Pyridoxal <=> Pyridoxamine. Pyridoxamine + H2O + Oxygen <=> Pyridoxal + Ammonia + Hydrogen peroxide (R01710, EC 1.4.3.5). Catalysed by pyridoxamine 5'-phosphate oxidase: pdxH.
- Pyridoxal <=> Pyridoxine. Pyridoxine + Oxygen <=> Pyridoxal + Hydrogen peroxide (R01711, EC 1.4.3.5). Catalysed by pyridoxamine 5'-phosphate oxidase: pdxH.
- (R)-S-Lactoylglutathione <=> (R)-Lactate. (R)-S-Lactoylglutathione + H2O <=> Glutathione + (R)-Lactate (R01736, EC 3.1.2.6). Catalysed by hydroxyacylglutathione hydrolase: gloB (AB3X10_17150).
- O-Acetyl-L-homoserine <=> L-Homoserine. Acetyl-CoA + L-Homoserine <=> CoA + O-Acetyl-L-homoserine (R01776, EC 2.3.1.31). Catalysed by homoserine O-acetyltransferase/O-succinyltransferase: AB3X10_13955.
- O-Acetyl-L-homoserine <=> L-Homocysteine. O-Acetyl-L-homoserine + Thiosulfate + Thioredoxin + H+ <=> L-Homocysteine + Sulfite + Thioredoxin disulfide + Acetate (R02026). Catalysed by cystathionine gamma-synthase: AB3X10_06810.
- N-Methylhistamine <=> Methylimidazole acetaldehyde. N-Methylhistamine + H2O + Oxygen <=> Methylimidazole acetaldehyde + Ammonia + Hydrogen peroxide (R04674, EC 1.4.3.4). Catalysed by monoamine oxidase: AB3X10_04835.
- Nicotinamide-beta-riboside <=> Nicotinamide D-ribonucleotide. Nicotinamide D-ribonucleotide + H2O <=> Nicotinamide-beta-riboside + Orthophosphate (R02323, EC 3.1.3.5). Catalysed by 5'/3'-nucleotidase: surE.
- Nicotinamide D-ribonucleotide <=> NAD+. NAD+ + H2O <=> AMP + Nicotinamide D-ribonucleotide (R00103, EC 3.6.1.22, 3.6.1.9). Catalysed by NAD+ diphosphatase: nudC; nucleoside triphosphate diphosphatase: mazG.
- Nicotinamide D-ribonucleotide <=> NAD+. ATP + Nicotinamide D-ribonucleotide <=> Diphosphate + NAD+ (R00137, EC 2.7.7.18). Catalysed by nicotinate-nucleotide adenylyltransferase: nadD.
- 2,4-Diketo-3-deoxy-L-fuconate <=> (S)-Lactate. 2,4-Diketo-3-deoxy-L-fuconate + H2O <=> (S)-Lactate + Pyruvate (R10691, EC 3.7.1.26). Catalysed by 2,4-didehydro-3-deoxy-L-rhamnonate hydrolase: AB3X10_21190.
- Deoxyuridine <=> dUMP. ATP + Deoxyuridine <=> ADP + dUMP (R02099, EC 2.7.1.21). Catalysed by thymidine kinase: AB3X10_23060.
- Deoxyuridine <=> dUMP. dUMP + H2O <=> Deoxyuridine + Orthophosphate (R02102, EC 3.1.3.5, 3.1.3.-). Catalysed by 5'/3'-nucleotidase: surE; pyrimidine 5'-nucleotidase: yjjG.
- beta-D-Fructose 6-phosphate <=> alpha-D-Glucose 6-phosphate. alpha-D-Glucose 6-phosphate <=> beta-D-Fructose 6-phosphate (R02740, EC 5.3.1.9). Catalysed by glucose-6-phosphate isomerase: pgi.
- 2-Deoxy-D-ribose 5-phosphate <=> Deoxyribose. 2-Deoxy-D-ribose 5-phosphate + ADP <=> Deoxyribose + ATP (R02750, EC 2.7.1.15). Catalysed by ribokinase: AB3X10_18350.
- (3R)-3-Hydroxyacyl-[acyl-carrier protein] <=> trans-2,3-Dehydroacyl-[acyl-carrier protein]. (3R)-3-Hydroxyacyl-[acyl-carrier protein] <=> trans-2,3-Dehydroacyl-[acyl-carrier protein] + H2O (R10208, EC 4.2.1.59). Catalysed by 3-hydroxyacyl-[acyl-carrier protein] dehydratase / trans-2-decenoyl-[acyl-carrier protein] isomerase: fabA; 3-hydroxyacyl-[acyl-carrier-protein] dehydratase: fabZ.
- UDP-N-acetylmuramoyl-L-alanyl-gamma-D-glutamyl-L-lysine <=> UDPMurNAc(oyl-L-Ala-D-gamma-Glu-L-Lys-D-Ala-D-Ala). ATP + UDP-N-acetylmuramoyl-L-alanyl-gamma-D-glutamyl-L-lysine + D-Alanyl-D-alanine <=> ADP + Orthophosphate + UDPMurNAc(oyl-L-Ala-D-gamma-Glu-L-Lys-D-Ala-D-Ala) (R04573, EC 6.3.2.10). Catalysed by UDP-N-acetylmuramoyl-tripeptide--D-alanyl-D-alanine ligase: murF.
- UDPMurNAc(oyl-L-Ala-D-gamma-Glu-L-Lys-D-Ala-D-Ala) <=> MurAc(oyl-L-Ala-D-gamma-Glu-L-Lys-D-Ala-D-Ala)-diphospho-undecaprenol. UDPMurNAc(oyl-L-Ala-D-gamma-Glu-L-Lys-D-Ala-D-Ala) + di-trans,poly-cis-Undecaprenyl phosphate <=> UMP + MurAc(oyl-L-Ala-D-gamma-Glu-L-Lys-D-Ala-D-Ala)-diphospho-undecaprenol (R05629, EC 2.7.8.13). Catalysed by phospho-N-acetylmuramoyl-pentapeptide-transferase: mraY.
- MurAc(oyl-L-Ala-D-gamma-Glu-L-Lys-D-Ala-D-Ala)-diphospho-undecaprenol <=> Undecaprenyl-diphospho-N-acetylmuramoyl-(N-acetylglucosamine)-L-alanyl-gamma-D-glutamyl-L-lysyl-D-alanyl-D-alanine. MurAc(oyl-L-Ala-D-gamma-Glu-L-Lys-D-Ala-D-Ala)-diphospho-undecaprenol + UDP-N-acetyl-alpha-D-glucosamine <=> Undecaprenyl-diphospho-N-acetylmuramoyl-(N-acetylglucosamine)-L-alanyl-gamma-D-glutamyl-L-lysyl-D-alanyl-D-alanine + UDP (R05662, EC 2.4.1.227). Catalysed by UDP-N-acetylglucosamine--N-acetylmuramyl-(pentapeptide) pyrophosphoryl-undecaprenol N-acetylglucosamine transferase: murG.
- XTP <=> Xanthosine 5'-phosphate. XTP + H2O <=> Xanthosine 5'-phosphate + Diphosphate (R02720, EC 3.6.1.66). Catalysed by XTP/dITP diphosphohydrolase: rdgB.
- 5-Hydroxyindoleacetaldehyde <=> Serotonin. Serotonin + H2O + Oxygen <=> 5-Hydroxyindoleacetaldehyde + Ammonia + Hydrogen peroxide (R02908, EC 1.4.3.4). Catalysed by monoamine oxidase: AB3X10_04835.
- UDP-N-acetylmuramoyl-L-alanine <=> UDP-N-acetylmuramate. ATP + UDP-N-acetylmuramate + L-Alanine <=> ADP + Orthophosphate + UDP-N-acetylmuramoyl-L-alanine (R03193, EC 6.3.2.8). Catalysed by UDP-N-acetylmuramate--alanine ligase: murC (AB3X10_18515).
- O-Acetyl-L-homoserine <=> L-Cystathionine. O-Acetyl-L-homoserine + L-Cysteine <=> L-Cystathionine + Acetate (R03217, EC 2.5.1.48). Catalysed by cystathionine gamma-synthase: AB3X10_06810.
- 3-Carboxy-cis,cis-muconate <=> 3,4-Dihydroxybenzoate. 3,4-Dihydroxybenzoate + Oxygen <=> 3-Carboxy-cis,cis-muconate (R01631, EC 1.13.11.3). Catalysed by protocatechuate 3,4-dioxygenase, alpha subunit: pcaG (AB3X10_02260); protocatechuate 3,4-dioxygenase, beta subunit: pcaH (AB3X10_02255).
- 2-Carboxy-2,5-dihydro-5-oxofuran-2-acetate <=> 2-Oxo-2,3-dihydrofuran-5-acetate. 2-Carboxy-2,5-dihydro-5-oxofuran-2-acetate <=> 2-Oxo-2,3-dihydrofuran-5-acetate + CO2 (R03470, EC 4.1.1.44). Catalysed by 4-carboxymuconolactone decarboxylase: AB3X10_02450.
- 3'-AMP <=> Adenosine. 3'-AMP + H2O <=> Adenosine + Orthophosphate (R01562, EC 3.1.3.6). Catalysed by 5'/3'-nucleotidase: surE.
- 3'-UMP <=> Uridine. 3'-UMP + H2O <=> Uridine + Orthophosphate (R01877, EC 3.1.3.6). Catalysed by 5'/3'-nucleotidase: surE.
- Carbamate <=> Carbamoyl phosphate. ATP + Carbamate <=> ADP + Carbamoyl phosphate (R01395, EC 6.3.5.5). Catalysed by carbamoyl-phosphate synthase large subunit: carB; carbamoyl-phosphate synthase small subunit: carA.
- Glutaminyl-tRNA <=> L-Glutamine. ATP + L-Glutamine + tRNA(Gln) <=> AMP + Diphosphate + Glutaminyl-tRNA (R03652, EC 6.1.1.18). Catalysed by glutaminyl-tRNA synthetase: AB3X10_18085.
- Aminoacetone <=> Methylglyoxal. Aminoacetone + H2O + Oxygen <=> Methylglyoxal + Ammonia + Hydrogen peroxide (R02529, EC 1.4.3.4). Catalysed by monoamine oxidase: AB3X10_04835.
- Phylloquinone <=> Phylloquinol. Phylloquinone + NADH + H+ <=> Phylloquinol + NAD+ (R03816, EC 1.6.5.2). Catalysed by NAD(P)H dehydrogenase (quinone): AB3X10_20095.
- 3'-CMP <=> Cytidine. 3'-CMP + H2O <=> Cytidine + Orthophosphate (R02370, EC 3.1.3.6). Catalysed by 5'/3'-nucleotidase: surE.
- 3-Hydroxyisovaleryl-CoA <=> 3-Methylcrotonyl-CoA. 3-Hydroxyisovaleryl-CoA <=> 3-Methylcrotonyl-CoA + H2O (R04137, EC 4.2.1.17). Catalysed by 3-hydroxyacyl-CoA dehydrogenase / enoyl-CoA hydratase / 3-hydroxybutyryl-CoA epimerase: AB3X10_15745.
- (2S,3S)-3-Hydroxy-2-methylbutanoyl-CoA <=> 2-Methylacetoacetyl-CoA. (2S,3S)-3-Hydroxy-2-methylbutanoyl-CoA + NAD+ <=> 2-Methylacetoacetyl-CoA + NADH + H+ (R04203, EC 1.1.1.35). Catalysed by 3-hydroxyacyl-CoA dehydrogenase / enoyl-CoA hydratase / 3-hydroxybutyryl-CoA epimerase: AB3X10_15745.
- (2S,3S)-3-Hydroxy-2-methylbutanoyl-CoA <=> 2-Methylbut-2-enoyl-CoA. (2S,3S)-3-Hydroxy-2-methylbutanoyl-CoA <=> 2-Methylbut-2-enoyl-CoA + H2O (R04204, EC 4.2.1.17). Catalysed by 3-hydroxyacyl-CoA dehydrogenase / enoyl-CoA hydratase / 3-hydroxybutyryl-CoA epimerase: AB3X10_15745.
- 2-Pyrone-4,6-dicarboxylate <=> (1E)-4-Oxobut-1-ene-1,2,4-tricarboxylate. 2-Pyrone-4,6-dicarboxylate + H2O <=> (1E)-4-Oxobut-1-ene-1,2,4-tricarboxylate (R04277, EC 3.1.1.57). Catalysed by 2-pyrone-4,6-dicarboxylate lactonase: AB3X10_22480.
- 5-Hydroxykynurenamine <=> 4,6-Dihydroxyquinoline. 5-Hydroxykynurenamine + H2O + Oxygen <=> 4,6-Dihydroxyquinoline + Ammonia + Hydrogen peroxide + H2O (R04908, EC 1.4.3.4). Catalysed by monoamine oxidase: AB3X10_04835.
- L-Selenocysteine <=> L-Selenocystathionine. O-Phosphorylhomoserine + L-Selenocysteine <=> L-Selenocystathionine + Orthophosphate (R04944, EC 2.5.1.48). Catalysed by cystathionine gamma-synthase: AB3X10_06810.
- Selenohomocysteine <=> L-Selenomethionine. Selenohomocysteine + 5-Methyltetrahydropteroyltri-L-glutamate <=> L-Selenomethionine + Tetrahydropteroyltri-L-glutamate (R09365, EC 2.1.1.13, 2.1.1.14). Catalysed by 5-methyltetrahydrofolate--homocysteine methyltransferase: metH; 5-methyltetrahydropteroyltriglutamate--homocysteine methyltransferase: metE.
- L-Selenomethionine <=> Selenomethionyl-tRNA(Met). ATP + L-Selenomethionine + tRNA(Met) <=> AMP + Diphosphate + Selenomethionyl-tRNA(Met) (R04773, EC 6.1.1.10). Catalysed by methionyl-tRNA synthetase: metG (AB3X10_15265).
- L-Selenocysteine <=> L-Selenocystathionine. O-Succinyl-L-homoserine + L-Selenocysteine <=> L-Selenocystathionine + Succinate (R04946, EC 2.5.1.48). Catalysed by cystathionine gamma-synthase: AB3X10_06810.
- Guanosine 3'-phosphate <=> Guanosine. Guanosine 3'-phosphate + H2O <=> Guanosine + Orthophosphate (R02148, EC 3.1.3.6). Catalysed by 5'/3'-nucleotidase: surE.
- trans-3-Chloroallyl aldehyde <=> trans-3-Chloro-2-propene-1-ol. trans-3-Chloro-2-propene-1-ol + NAD+ <=> trans-3-Chloroallyl aldehyde + NADH + H+ (R05233, EC 1.1.1.1). Catalysed by S-(hydroxymethyl)glutathione dehydrogenase / alcohol dehydrogenase: AB3X10_03810; alcohol dehydrogenase, propanol-preferring: adhP.
- cis-3-Chloroallyl aldehyde <=> cis-3-Chloro-2-propene-1-ol. cis-3-Chloro-2-propene-1-ol + NAD+ <=> cis-3-Chloroallyl aldehyde + NADH + H+ (R05234, EC 1.1.1.1). Catalysed by S-(hydroxymethyl)glutathione dehydrogenase / alcohol dehydrogenase: AB3X10_03810; alcohol dehydrogenase, propanol-preferring: adhP.
- 2-Fluorobenzoate <=> 2-Fluorocyclohexadiene-cis,cis-1,2-diol-1-carboxylate. 2-Fluorobenzoate + NADH + H+ + Oxygen <=> 2-Fluorocyclohexadiene-cis,cis-1,2-diol-1-carboxylate + NAD+ (R08100, EC 1.14.12.10). Catalysed by benzoate/toluate 1,2-dioxygenase subunit beta: benB; benzoate/toluate 1,2-dioxygenase reductase component: benC.
- 3-Fluorobenzoate <=> 5-Fluorocyclohexadiene-cis,cis-1,2-diol-1-carboxylate. 3-Fluorobenzoate + NADH + H+ + Oxygen <=> 5-Fluorocyclohexadiene-cis,cis-1,2-diol-1-carboxylate + NAD+ (R08109, EC 1.14.12.10). Catalysed by benzoate/toluate 1,2-dioxygenase subunit beta: benB; benzoate/toluate 1,2-dioxygenase reductase component: benC.
- 4-Fluorocatechol <=> 3-Fluoro-cis,cis-muconate. 4-Fluorocatechol + Oxygen <=> 3-Fluoro-cis,cis-muconate (R08115, EC 1.13.11.1). Catalysed by catechol 1,2-dioxygenase: catA.
- 4-Fluorobenzoate <=> 4-Fluorocyclohexadiene-cis,cis-1,2-diol-1-carboxylate. 4-Fluorobenzoate + NADH + H+ + Oxygen <=> 4-Fluorocyclohexadiene-cis,cis-1,2-diol-1-carboxylate + NAD+ (R08110, EC 1.14.12.10). Catalysed by benzoate/toluate 1,2-dioxygenase subunit beta: benB; benzoate/toluate 1,2-dioxygenase reductase component: benC.
- Linamarin <=> Acetone cyanohydrin. Linamarin + H2O <=> Acetone cyanohydrin + beta-D-Glucose (R10040, EC 3.2.1.21). Catalysed by beta-glucosidase: AB3X10_06585.
- (S)-2-Aminobutanoate <=> gamma-L-Glutamyl-L-2-aminobutyrate. ATP + L-Glutamate + (S)-2-Aminobutanoate <=> ADP + Orthophosphate + gamma-L-Glutamyl-L-2-aminobutyrate (R10993, EC 6.3.2.2). Catalysed by glutamate---cysteine ligase: AB3X10_04180.
- gamma-L-Glutamyl-L-2-aminobutyrate <=> Ophthalmate. ATP + gamma-L-Glutamyl-L-2-aminobutyrate + Glycine <=> ADP + Orthophosphate + Ophthalmate (R10994, EC 6.3.2.3). Catalysed by glutathione synthase: gshB.
- UDP-N-acetylmuramoyl-L-alanine <=> UDP-N-acetyl-alpha-D-muramoyl-L-alanyl-L-glutamate. ATP + UDP-N-acetylmuramoyl-L-alanine + L-Glutamate <=> ADP + Orthophosphate + UDP-N-acetyl-alpha-D-muramoyl-L-alanyl-L-glutamate (R12272, EC 6.3.2.53). Catalysed by UDP-N-acetylmuramoyl-L-alanine---L-glutamate ligase: murD (AB3X10_07435).
- UDP-N-acetyl-alpha-D-muramoyl-L-alanyl-L-glutamate <=> UDP-N-acetylmuramoyl-L-alanyl-D-glutamate. ATP + UDP-N-acetyl-alpha-D-muramoyl-L-alanyl-L-glutamate + H2O <=> AMP + Diphosphate + UDP-N-acetylmuramoyl-L-alanyl-D-glutamate (R12271, EC 5.1.1.23). Catalysed by UDP-N-acetyl-alpha-D-muramoyl-L-alanyl-L-glutamate epimerase: murL (AB3X10_07430).
- Daidzin <=> Daidzein. Daidzin + H2O <=> Daidzein + beta-D-Glucose (R13051, EC 3.2.1.21). Catalysed by beta-glucosidase: AB3X10_06585.
- Acyl-[acyl-carrier protein] + Malonyl-[acyl-carrier protein] <=> 3-Oxoacyl-[acyl-carrier protein] + CO2 + Acyl-carrier protein (R02768, EC 2.3.1.179). Catalysed by 3-oxoacyl-[acyl-carrier-protein] synthase II: fabF.

## Other genes on the map
- petA (AB3X10_08980): ubiquinol-cytochrome c reductase iron-sulfur subunit [K00411; EC 7.1.1.8]
- cydX (AB3X10_13980): cytochrome bd-I ubiquinol oxidase subunit X [K00424; EC 7.1.1.7]
- atpB (AB3X10_19515): F-type H+-transporting ATPase subunit a [K02108]
- atpE (AB3X10_19510): F-type H+-transporting ATPase subunit c [K02110]
- atpA (AB3X10_19495): F-type H+/Na+-transporting ATPase subunit alpha [K02111; EC 7.1.2.2, 7.2.2.1]
- atpD (AB3X10_19485): F-type H+/Na+-transporting ATPase subunit beta [K02112; EC 7.1.2.2, 7.2.2.1]
- AB3X10_19500: F0F1 ATP synthase subunit delta [K02113]
- atpG (AB3X10_19490): F-type H+-transporting ATPase subunit gamma [K02115]
- ctaD (AB3X10_02665): cytochrome c oxidase subunit I [K02274; EC 7.1.1.9]
- coxB (AB3X10_02660): cytochrome c oxidase subunit II [K02275; EC 7.1.1.9]
- cyoC (AB3X10_16050): cytochrome o ubiquinol oxidase subunit III [K02299]
- cyoD (AB3X10_16045): cytochrome o ubiquinol oxidase subunit IV [K02300]
- mtgA (AB3X10_06770): peptidoglycan glycosyltransferase [K03814; EC 2.4.99.28]
- AB3X10_02225: 2Fe-2S iron-sulfur cluster-binding protein [K03863]
- mrcB (AB3X10_06285): penicillin-binding protein 1B [K05365; EC 2.4.99.28, 3.4.16.4]
- pbpC (AB3X10_16770): penicillin-binding protein 1C [K05367; EC 2.4.99.28]
- mrdA (AB3X10_03845): penicillin-binding protein 2 [K05515; EC 3.4.16.4]
- AB3X10_11615: c-type cytochrome [K08738]

This pathway is Metabolic pathways - Xanthomonas bundabergensis.
KEGG pathway xbn01100

## Modules complete in this genome
- Valine/isoleucine biosynthesis, pyruvate => valine / 2-oxobutanoate => isoleucine (M00019)
- Shikimate pathway, phosphoenolpyruvate + erythrose-4P => chorismate (M00022)
- Tryptophan biosynthesis, chorismate => tryptophan (M00023)
- Phenylalanine biosynthesis, chorismate => phenylpyruvate => phenylalanine (M00024)
- Tyrosine biosynthesis, chorismate => HPP => tyrosine (M00025)
- Riboflavin biosynthesis, plants and bacteria, GTP => riboflavin/FMN/FAD (M00125)
- Histidine biosynthesis, PRPP => histidine (M00026)
- Ornithine biosynthesis, glutamate => ornithine (M00028)
- De novo purine biosynthesis, PRPP + glutamine => IMP (M00048)
- Adenine ribonucleotide biosynthesis, IMP => ADP,ATP (M00049)
- Methionine salvage pathway (M00034)
- Leucine degradation, leucine => acetoacetate + acetyl-CoA (M00036)
- CMP-KDO biosynthesis, ribulose-5P => CMP-KDO (M00063)
- Cytochrome bd ubiquinol oxidase (M00153)
- Histidine degradation, histidine => N-formiminoglutamate => glutamate (M00045)
- NADH:quinone oxidoreductase, prokaryotes (M00144)
- Succinate dehydrogenase, prokaryotes (M00149)
- Citrate cycle, first carbon oxidation, oxaloacetate => 2-oxoglutarate (M00010)
- Citrate cycle, second carbon oxidation, 2-oxoglutarate => oxaloacetate (M00011)
- Glyoxylate cycle (M00012)
- Glycolysis, core module involving three-carbon compounds (M00002)
- Glycolysis (Embden-Meyerhof pathway), glucose => pyruvate (M00001)
- Glutathione biosynthesis, glutamate => glutathione (M00118)
- Pantothenate biosynthesis, valine/L-aspartate => pantothenate (M00119)
- Pentose phosphate pathway, non-oxidative phase, fructose-6P => ribose-5P (M00007)
- Entner-Doudoroff pathway, glucose-6P => glyceraldehyde-3P + pyruvate (M00008)
- Proline biosynthesis, glutamate => proline (M00015)
- Lysine biosynthesis, succinyl-DAP pathway, aspartate => lysine (M00016)
- Coenzyme A biosynthesis, pantothenate => CoA (M00120)
- Heme biosynthesis, plants and bacteria, glutamate => heme (M00121)
- Biotin biosynthesis, pimeloyl-ACP/CoA => biotin (M00123)
- Assimilatory sulfate reduction, sulfate => H2S (M00176)
- Cytochrome bc1 complex respiratory unit (M00151)
- Cytochrome c oxidase, prokaryotes (M00155)
- UDP-Glc biosynthesis, Glc => UDP-Glc (M00549)
- Galactonate degradation, De Ley-Doudoroff pathway, galactonate => glycerate-3P (M00552)
- Glycine cleavage system (M00621)
- Cytochrome o ubiquinol oxidase (M00417)
- Assimilatory nitrate reduction, nitrate => ammonia (M00531)
- Benzoate degradation, benzoate => catechol / methylbenzoate => methylcatechol (M00551)
- Catechol ortho-cleavage, catechol => 3-oxoadipate (M00568)
- Isoleucine biosynthesis, threonine => 2-oxobutanoate => isoleucine (M00570)
- F-type ATPase, prokaryotes and chloroplasts (M00157)
- Leucine biosynthesis, 2-oxoisovalerate => 2-oxoisocaproate (M00432)
- Fatty acid biosynthesis, elongation (M00083)
- Pyruvate oxidation, pyruvate => acetyl-CoA (M00307)
- beta-Oxidation (M00087)
- Phosphatidylethanolamine (PE) biosynthesis, PA => PS => PE (M00093)
- dTDP-L-Rha biosynthesis, Glc-1P => dTDP-L-Rha (M00793)
- Arginine biosynthesis, glutamate => acetylcitrulline => arginine (M00845)
- Lipoic acid biosynthesis, plants and bacteria, octanoyl-ACP => dihydrolipoyl-E2/H (M00881)
- Pyrimidine deoxyribonucleotide biosynthesis, UDP => dTTP (M00938)
- Proline degradation, proline => glutamate (M00970)
- UDP-GlcNAc biosynthesis, prokaryotes, Fru-6P => UDP-GlcNAc (M00909)
- UDP-MurNAc biosynthesis, Fru-6P => UDP-MurNAc (M00995)
- PreQ1 biosynthesis, GTP => 7-Aminomethyl-7-deazaguanine (M00988)
- UDP-MurNAc biosynthesis, anhMurNAc => UDP-MurNAc (M00996)
- Methylcitrate cycle (M00982)
